Methane metabolism in an organism or community that the file does not name
Subsystem of bin_29_2_acIII_SEED_model (celawson87/reverseEcology), a genome-scale metabolic model of an organism or community that the file does not name. It holds 4 reactions and 5 genes.
The model file names no subsystems; reactions are grouped by the subsystem or pathway that their identifiers have in BiGG, VMH, KEGG or MetaCyc, so a group may be only a fragment of its pathway.

1. rxn03644, EC 5.-.-.-
   D-arabino-6-Phospho-hex-3-ulose ⇌ D-fructose-6-phosphate  (cytosol_0)
   Genes: bin_29_2_acIII_CDS_2384

2. ATP:D-fructose-6-phosphate 1-phosphotransferase, EC 2.7.1.11
   ATP + D-fructose-6-phosphate ⇌ ADP + D-fructose-1,6-bisphosphate  (cytosol_0)
   Genes: bin_29_2_acIII_CDS_719

3. D-Fructose-1,6-bisphosphate D-glyceraldehyde-3-phosphate-lyase, EC 4.1.2.13
   D-fructose-1,6-bisphosphate ⇌ Glyceraldehyde3-phosphate + Glycerone-phosphate  (cytosol_0)
   Genes: bin_29_2_acIII_CDS_1141 or bin_29_2_acIII_CDS_816

4. D-Fructose-1,6-bisphosphate 1-phosphohydrolase, EC 3.1.3.11
   H2O + D-fructose-1,6-bisphosphate → H+ + D-fructose-6-phosphate + Phosphate  (cytosol_0)
   Genes: bin_29_2_acIII_CDS_1140

Genes: bin_29_2_acIII_CDS_1141, bin_29_2_acIII_CDS_816, bin_29_2_acIII_CDS_719, bin_29_2_acIII_CDS_2384, bin_29_2_acIII_CDS_1140